One carbon pool by folate - Marinomonas sp. RS-M-Aa-14
KEGG pathway mrsm00670
Organism: Marinomonas sp. RS-M-Aa-14 (Prokaryotes > Bacteria > other Gammaproteobacteria > Marinomonas)
The steps and any description are KEGG's general ones. This genome's genes are matched to them by orthology.
Only part of this genome's gene assignments is listed here.
Class: Metabolism > Metabolism of cofactors and vitamins

## Reactions
* L-Methionine => S-Adenosyl-L-methionine. Orthophosphate + Diphosphate + S-Adenosyl-L-methionine <=> ATP + L-Methionine + H2O (R00177, EC 2.5.1.6). Catalysed by S-adenosylmethionine synthetase: metK (ACJ3XJ_15190).
* Tetrahydrofolate <=> 5,10-Methylenetetrahydrofolate. [Protein]-S8-aminomethyldihydrolipoyllysine + Tetrahydrofolate <=> Dihydrolipoylprotein + 5,10-Methylenetetrahydrofolate + Ammonia (R04125, EC 2.1.2.10). Catalysed by glycine cleavage system T protein (aminomethyltransferase): gcvT (ACJ3XJ_04660).
* Dihydrofolate <=> Tetrahydrofolate. Tetrahydrofolate + NAD+ <=> Dihydrofolate + NADH + H+ (R00936, EC 1.5.1.3). Catalysed by dihydrofolate reductase: folA (ACJ3XJ_12565).
* Dihydrofolate <=> Tetrahydrofolate. Tetrahydrofolate + NADP+ <=> Dihydrofolate + NADPH + H+ (R00939, EC 1.5.1.3). Catalysed by dihydrofolate reductase: folA.
* 5,10-Methenyltetrahydrofolate => Folinic acid. Folinic acid <=> 5,10-Methenyltetrahydrofolate + H2O (R02300, EC 2.1.2.10). Catalysed by glycine cleavage system T protein (aminomethyltransferase): gcvT.
* 10-Formyltetrahydrofolate => Tetrahydrofolate. 10-Formyltetrahydrofolate + H2O <=> Formate + Tetrahydrofolate (R00944, EC 3.5.1.10). Catalysed by formyltetrahydrofolate deformylase: purU (ACJ3XJ_02770), purU (ACJ3XJ_07635).
* Folate => Tetrahydrofolate. Tetrahydrofolate + 2 NAD+ <=> Folate + 2 NADH + 2 H+ (R00937, EC 1.5.1.3). Catalysed by dihydrofolate reductase: folA.
* Folate => Tetrahydrofolate. Tetrahydrofolate + 2 NADP+ <=> Folate + 2 NADPH + 2 H+ (R00940, EC 1.5.1.3). Catalysed by dihydrofolate reductase: folA.
* Folate <=> Dihydrofolate. Dihydrofolate + NAD+ <=> Folate + NADH + H+ (R02235, EC 1.5.1.3). Catalysed by dihydrofolate reductase: folA.
* Folate <=> Dihydrofolate. Dihydrofolate + NADP+ <=> Folate + NADPH + H+ (R02236, EC 1.5.1.3). Catalysed by dihydrofolate reductase: folA.
